Organism: Homo sapiens
Category: Metabolic

Reactions and transport:
1. NADH + Dihydroxyacetone phosphate + Hydrogen Ion => NAD + Glycerol 3-phosphate; enzyme: Glycerol-3-phosphate dehydrogenase [NAD(+)], cytoplasmic (GPD1)
2. Tetradecanoyl-CoA + Glycerol 3-phosphate => Coenzyme A + LPA(14:0/0:0); enzyme: Glycerol-3-phosphate acyltransferase 1, mitochondrial (GPAM)
3. Tetracosanoyl-CoA + LPA(14:0/0:0) => Coenzyme A + PA(14:0/24:0); enzyme: 1-acyl-sn-glycerol-3-phosphate acyltransferase alpha (AGPAT1)
4. Water + PA(14:0/24:0) => DG(14:0/24:0/0:0) + Phosphate; enzyme: Phosphatidate phosphatase LPIN1 (LPIN1)
5. DG(14:0/24:0/0:0) + Arachidonyl-CoA => Coenzyme A + TG(14:0/24:0/20:4(5Z,8Z,11Z,14Z)); enzyme: Diacylglycerol O-acyltransferase 1 (DGAT1)

Linked pathways:
Glycolysis via Dihydroxyacetone phosphate

Proteins:
Glycerol-3-phosphate acyltransferase 1, mitochondrial (GPAM, Q9HCL2); Glycerol-3-phosphate dehydrogenase [NAD(+)], cytoplasmic (GPD1, P21695); 1-acyl-sn-glycerol-3-phosphate acyltransferase alpha (AGPAT1, Q99943); Diacylglycerol O-acyltransferase 1 (DGAT1, O75907); Phosphatidate phosphatase LPIN1 (LPIN1, Q14693)

Metabolites:
Arachidonyl-CoA; Coenzyme A; DG(14:0/24:0/0:0); Dihydroxyacetone phosphate; Glycerol 3-phosphate; Hydrogen Ion; LPA(14:0/0:0); NAD; NADH; PA(14:0/24:0); Phosphate; TG(14:0/24:0/20:4(5Z,8Z,11Z,14Z)); Tetracosanoyl-CoA; Tetradecanoyl-CoA; Water

Summary:
A triglyceride (TG, triacylglycerol, TAG, or triacylglyceride) is an ester derived from glycerol and three fatty acids. Triglycerides are the main constituents of body fat in humans and other animals, as well as vegetable fat. They are also present in the blood to enable the bidirectional transference of adipose fat and blood glucose from the liver, and are a major component of human skin oils. (Wikipedia) De novo biosynthesis of triglycerides is also known as the phosphatidic acid pathway, and it is mainly associated with the liver and adipose tissue. All membrane-localized enzymes are coloured dark green in the image. First, dihydroxyacetone phosphate (or glycerone phosphate) from glycolysis is used by the cytosolic enzyme glycerol-3-phosphate dehydrogenase [NAD(+)] to synthesize sn-glycerol 3-phosphate. Second, the mitochondrial outer membrane enzyme glycerol-3-phosphate acyltransferase esterifies an acyl-group to the sn-1 position of sn-glycerol 3-phosphate to form 1-acyl-sn-glycerol 3-phosphate (lysophosphatidic acid or LPA). The next three steps are localized to the endoplasmic reticulum membrane. The enzyme 1-acyl-sn-glycerol-3-phosphate acyltransferase converts LPA into phosphatidic acid (1,2-diacyl-sn-glycerol 3-phosphate) by esterifying an acyl-group to the sn-2 position of the glycerol backbone. Next, magnesium-dependent phosphatidate phosphatase catalyzes the conversion of phosphatidic acid into diacylglycerol. Last, the enzyme diacylglycerol O-acyltransferase synthesizes triacylglycerol from diacylglycerol and a fatty acyl-CoA.

References:
PMID 18238778, PMID 21873652, PMID 16214399, PMID 8944226, PMID 24549054, PMID 7772607, PMID 14702039, PMID 17974005

Pathway: De Novo Triacylglycerol Biosynthesis TG(14:0/24:0/20:4(5Z,8Z,11Z,14Z)) (SMP0016373, PW017248)